One subsystem of Path2Models BMID000000140311, a genome-scale metabolic model of Methanothermus fervidus (strain ATCC 43054 / DSM 2088 / JCM 10308 / V24 S): 30 reactions and 39 genes.
The model assigns no subsystems; reactions are grouped by the KEGG pathway of their KEGG reaction, so a group may be only a fragment of its pathway. Arrows are two-way because the pipeline did not curate directions.

1. L-tyrosine:2-oxoglutarate aminotransferase, EC 2.6.1.1, 2.6.1.5, 2.6.1.57, 2.6.1.9
   2-oxoglutarate + L-tyrosine zwitterion <=> 3-(4-hydroxyphenyl)pyruvate + L-glutamate  (intracellular)
   Genes: MFER_RS00115 [Mfer_0026] or hisC [Mfer_0128]

2. Prephenate:NAD+ oxidoreductase(decarboxylating), EC 1.3.1.12, 1.3.1.43, 1.3.1.52
   prephenate + NAD(+) <=> NADH(2-) + CO(2) + 3-(4-hydroxyphenyl)pyruvate  (intracellular)
   Genes: MFER_RS03150 [Mfer_0622] or MetaCyc_GC24_645_MONOMER

3. Prephenate:NADP+ oxidoreductase(decarboxylating), EC 1.3.1.13, 1.3.1.43
   CO(2) + 3-(4-hydroxyphenyl)pyruvate + NADPH <=> NADP(+) + prephenate  (intracellular)
   Genes: MFER_RS03150 [Mfer_0622]

4. Shikimate:NADP+ 3-oxidoreductase, EC 1.1.1.25, 1.1.1.282
   H(+) + NADPH + 3-Dehydroshikimate <=> NADP(+) + shikimate  (intracellular)
   Genes: aroE [Mfer_1220] or MetaCyc_GC24_1267_MONOMER

5. ATP:shikimate 3-phosphotransferase, EC 2.7.1.71
   H(+) + 3-phosphoshikimate + ADP <=> ATP + shikimate  (intracellular)
   Genes: MFER_RS03465 [Mfer_0680] or MetaCyc_GC24_709_MONOMER

6. Shikimate:pyrroloquinoline-quinone 3-oxidoreductase, EC 1.1.5.8, 1.1.99.25
   3-Dehydroshikimate + pyrroloquinoline quinol(3-) <=> pyrroloquinoline quinone + shikimate  (intracellular)
   Genes: aroE [Mfer_1220]

7. shikimate:NAD+ 3-oxidoreductase, EC 1.1.1.-, 1.1.1.25, 1.1.1.282
   H(+) + NADH(2-) + 3-Dehydroshikimate <=> shikimate + NAD(+)  (intracellular)
   Genes: aroE [Mfer_1220]

8. R08569, EC 1.4.1.-, 1.4.1.24
   H2O + 2-amino-2,3,7-trideoxy-D-lyxo-hept-6-ulosonate + NAD(+) <=> H(+) + NADH(2-) + NH4(+) + (-)-3-dehydroquinate  (intracellular)
   Genes: MFER_RS03045 [Mfer_0601] or MetaCyc_GC24_624_MONOMER

9. 3-Dehydroquinate hydro-lyase, EC 4.2.1.10
   H2O + 3-Dehydroshikimate <=> (-)-3-dehydroquinate  (intracellular)
   Genes: aroD [Mfer_1110] or MetaCyc_GC24_1156_MONOMER

10. L-phenylalanine:NAD+ oxidoreductase (deaminating), EC 1.4.1.20, 1.4.1.9
   H2O + NAD(+) + L-phenylalanine <=> H(+) + NADH(2-) + NH4(+) + keto-phenylpyruvate  (intracellular)
   Genes: MFER_RS00115 [Mfer_0026] or hisC [Mfer_0128]

11. chorismate pyruvate-lyase (amino-accepting; anthranilate-forming), EC 4.1.3.27
   H(+) + anthranilate + H2O + pyruvate <=> NH4(+) + chorismate(2-)  (intracellular)
   Genes: MFER_RS00510 [Mfer_0097] or trpE [Mfer_0098]

12. 5-O-(1-Carboxyvinyl)-3-phosphoshikimate phosphate-lyase (chorismate-forming), EC 4.2.3.5
   chorismate(2-) + phosphate <=> 5-O-(1-carboxylatovinyl)-3-phosphonatoshikimate  (intracellular)
   Genes: aroC [Mfer_0833] or MetaCyc_GC24_867_MONOMER

13. Phosphoenolpyruvate:3-phosphoshikimate 5-O-(1-carboxyvinyl)-transferase, EC 2.5.1.19
   3-phosphoshikimate + phosphoenolpyruvate <=> 5-O-(1-carboxylatovinyl)-3-phosphonatoshikimate + phosphate  (intracellular)
   Genes: aroA [Mfer_0369] or MetaCyc_GC24_383_MONOMER

14. Chorismate pyruvate-lyase (amino-accepting), EC 4.1.3.27
   H(+) + anthranilate + pyruvate + L-glutamate <=> chorismate(2-) + L-glutamine zwitterion  (intracellular)
   Genes: MFER_RS00510 [Mfer_0097] or trpE [Mfer_0098] or MetaCyc_GC24_106_MONOMER or MetaCyc_GC24_107_MONOMER

15. Chorismate pyruvatemutase, EC 5.4.99.5
   chorismate(2-) <=> prephenate  (intracellular)
   Genes: MFER_RS03460 [Mfer_0679] or MetaCyc_GC24_708_MONOMER

16. prephenate hydro-lyase (decarboxylating; phenylpyruvate-forming), EC 1.3.1.12, 4.2.1.51, 4.2.1.91
   H(+) + prephenate <=> CO(2) + H2O + keto-phenylpyruvate  (intracellular)
   Genes: pheA [Mfer_0242] or MetaCyc_GC24_255_MONOMER

17. 1-(2-Carboxyphenylamino)-1-deoxy-D-ribulose-5-phosphate carboxy-lyase(cyclizing), EC 4.1.1.48
   H(+) + 1-(2-carboxylatophenylamino)-1-deoxy-D-ribulose 5-phosphate(3-) <=> CO(2) + H2O + (1S,2R)-1-C-(indol-3-yl)glycerol 3-phosphate(2-)  (intracellular)
   Genes: trpC [Mfer_0096] or MetaCyc_GC24_105_MONOMER

18. L-serine hydro-lyase [adding 1-C-(indol-3-yl)glycerol 3-phosphate; L-tryptophan and glyceraldehyde-3-phosphate-forming], EC 4.2.1.20
   H2O + D-glyceraldehyde 3-phosphate + L-tryptophan zwitterion <=> L-serine + (1S,2R)-1-C-(indol-3-yl)glycerol 3-phosphate(2-)  (intracellular)
   Genes: trpA [Mfer_0093] or trpB [Mfer_0094] or MFER_RS02895 [Mfer_0571] or MetaCyc_GC24_102_MONOMER or MetaCyc_GC24_103_MONOMER

19. (1S,2R)-1-C-(indol-3-yl)glycerol 3-phosphate D-glyceraldehyde-3-phosphate-lyase, EC 4.1.2.8, 4.2.1.20
   indole + D-glyceraldehyde 3-phosphate <=> (1S,2R)-1-C-(indol-3-yl)glycerol 3-phosphate(2-)  (intracellular)
   Genes: trpA [Mfer_0093] or MetaCyc_GC24_102_MONOMER or MetaCyc_GC24_103_MONOMER

20. L-serine hydro-lyase (adding indole; L-tryptophan-forming), EC 4.2.1.122, 4.2.1.20
   H2O + L-tryptophan zwitterion <=> indole + L-serine  (intracellular)
   Genes: trpB [Mfer_0094] or MFER_RS02895 [Mfer_0571] or trpA [Mfer_0093] or MetaCyc_GC24_102_MONOMER or MetaCyc_GC24_103_MONOMER

21. L-arogenate hydro-lyase (decarboxylating; L-phenylalanine-forming), EC 4.2.1.51, 4.2.1.91
   H(+) + L-arogenate(1-) <=> CO(2) + H2O + L-phenylalanine  (intracellular)
   Genes: pheA [Mfer_0242]

22. L-Phenylalanine:2-oxoglutarate aminotransferase, EC 2.6.1.1, 2.6.1.24, 2.6.1.42, 2.6.1.5, 2.6.1.57, 2.6.1.58, 2.6.1.60, 2.6.1.7, 2.6.1.9
   2-oxoglutarate + L-phenylalanine <=> keto-phenylpyruvate + L-glutamate  (intracellular)
   Genes: hisC [Mfer_0128] or MFER_RS00115 [Mfer_0026] or MetaCyc_GC24_26_MONOMER or MetaCyc_GC24_507_MONOMER

23. L-Phenylalanine:oxygen oxidoreductase (deaminating), EC 1.4.3.2
   H2O + dioxygen + L-phenylalanine <=> NH4(+) + keto-phenylpyruvate + hydrogen peroxide  (intracellular)
   Genes: MFER_RS00115 [Mfer_0026] or hisC [Mfer_0128]

24. L-Tyrosine:oxygen oxidoreductase (deaminating), EC 1.4.3.2
   H(+) + H2O + dioxygen + L-tyrosine zwitterion <=> H(+) + NH4(+) + 3-(4-hydroxyphenyl)pyruvate + hydrogen peroxide  (intracellular)
   Genes: MFER_RS00115 [Mfer_0026] or hisC [Mfer_0128]

25. L-tyrosine:pyruvate aminotransferase, EC 2.6.1.58
   pyruvate + L-tyrosine zwitterion <=> 3-(4-hydroxyphenyl)pyruvate + L-alanine zwitterion  (intracellular)
   Genes: MFER_RS00115 [Mfer_0026] or hisC [Mfer_0128]

26. L-phenylalanine:pyruvate aminotransferase, EC 2.6.1.58
   pyruvate + L-phenylalanine <=> keto-phenylpyruvate + L-alanine zwitterion  (intracellular)
   Genes: MFER_RS00115 [Mfer_0026] or hisC [Mfer_0128]

27. N-(5-Phospho-D-ribosyl)anthranilate:pyrophosphate phosphoribosyl-transferase, EC 2.4.2.18
   anthranilate + 5-phosphoribosyl diphosphate <=> diphosphate(3-) + N-(5-phosphonato-beta-D-ribosyl)anthranilate  (intracellular)
   Genes: trpD [Mfer_0092] or MetaCyc_GC24_101_MONOMER

28. N-(5-Phospho-beta-D-ribosyl)anthranilate ketol-isomerase, EC 5.3.1.24
   N-(5-phosphonato-beta-D-ribosyl)anthranilate <=> 1-(2-carboxylatophenylamino)-1-deoxy-D-ribulose 5-phosphate(3-)  (intracellular)
   Genes: MFER_RS00500 [Mfer_0095] or MetaCyc_GC24_104_MONOMER

29. R08568, EC 2.2.1.10
   2-amino-2,3,7-trideoxy-D-lyxo-hept-6-ulosonate + 2,3-dioxopropyl phosphate <=> 1-deoxy-D-threo-hexo-2,5-diulose 6-phosphate + L-aspartate 4-semialdehyde  (intracellular)
   Genes: MFER_RS03040 [Mfer_0600] or MetaCyc_GC24_623_MONOMER

30. 2-oxopropanal:D-fructose 1,6-bisphosphate glycerone-phosphotransferase, EC 2.2.1.11
   methylglyoxal + D-fructofuranose 1,6-bisphosphate(4-) <=> 1-deoxy-D-threo-hexo-2,5-diulose 6-phosphate + D-glyceraldehyde 3-phosphate  (intracellular)
   Genes: MetaCyc_GC24_623_MONOMER

Genes: trpA, trpB, MFER_RS02895, MetaCyc_GC24_102_MONOMER, MetaCyc_GC24_103_MONOMER, MFER_RS00115, hisC, MetaCyc_GC24_26_MONOMER, MetaCyc_GC24_507_MONOMER, aroC, MetaCyc_GC24_867_MONOMER, trpC, MetaCyc_GC24_105_MONOMER, MFER_RS00500, MetaCyc_GC24_104_MONOMER, trpD, MetaCyc_GC24_101_MONOMER, MFER_RS00510, trpE, MetaCyc_GC24_106_MONOMER, MetaCyc_GC24_107_MONOMER, MFER_RS03460, MetaCyc_GC24_708_MONOMER, pheA, MetaCyc_GC24_255_MONOMER, MFER_RS03150, MetaCyc_GC24_645_MONOMER, aroA, MetaCyc_GC24_383_MONOMER, MFER_RS03465, MetaCyc_GC24_709_MONOMER, aroE, MetaCyc_GC24_1267_MONOMER, aroD, MetaCyc_GC24_1156_MONOMER, MFER_RS03045, MetaCyc_GC24_624_MONOMER, MFER_RS03040, MetaCyc_GC24_623_MONOMER

Subsystem: Phenylalanine, tyrosine and tryptophan biosynthesis